Carbon fixation in photosynthetic organisms - Bdellovibrio bacteriovorus HD100
KEGG pathway bba00710
Organism: Bdellovibrio bacteriovorus HD100 (Prokaryotes > Bacteria > Bdellovibrionota > Bdellovibrio)
The steps and any description are KEGG's general ones. This genome's genes are matched to them by orthology.
Class: Metabolism > Energy metabolism

CAM (Crassulacean acid metabolism), dark (module M00168, complete in this genome)
(1) Phosphoenolpyruvate + CO2 => Oxaloacetate. Orthophosphate + Oxaloacetate <=> H2O + Phosphoenolpyruvate + CO2 (R00345, EC 4.1.1.31). Catalysed by phosphoenolpyruvate carboxylase: ppc (Bd0608).
(2) Oxaloacetate => (S)-Malate. (S)-Malate + NAD+ <=> Oxaloacetate + NADH + H+ (R00342, EC 1.1.1.37). Catalysed by malate dehydrogenase: mdh (Bd0928).

CAM (Crassulacean acid metabolism), light (module M00169, complete in this genome)
(1) (S)-Malate <=> Pyruvate + CO2. (S)-Malate + NADP+ <=> Pyruvate + CO2 + NADPH + H+ (R00216, EC 1.1.1.40). Catalysed by malate dehydrogenase (oxaloacetate-decarboxylating)(NADP+): mdh (Bd1833).
(2) Pyruvate => Phosphoenolpyruvate. ATP + Pyruvate + Orthophosphate <=> AMP + Phosphoenolpyruvate + Diphosphate (R00206, EC 2.7.9.1). Catalysed by pyruvate, orthophosphate dikinase: ppdK (Bd1150).

Reductive pentose phosphate cycle (Calvin cycle) (module M00165, partly present)
(1) CO2 + D-Ribulose 1,5-bisphosphate => 3-Phospho-D-glycerate. Reaction R00024. No gene is listed for this step.
(2) 3-Phospho-D-glycerate => 3-Phospho-D-glyceroyl phosphate. ATP + 3-Phospho-D-glycerate <=> ADP + 3-Phospho-D-glyceroyl phosphate (R01512, EC 2.7.2.3). Catalysed by phosphoglycerate kinase: pgk (Bd1050).
(3) 3-Phospho-D-glyceroyl phosphate => D-Glyceraldehyde 3-phosphate. D-Glyceraldehyde 3-phosphate + Orthophosphate + NAD+ <=> 3-Phospho-D-glyceroyl phosphate + NADH + H+ (R01061, EC 1.2.1.12). Catalysed by glyceraldehyde 3-phosphate dehydrogenase (phosphorylating): gapdh (Bd1049).
(4) D-Glyceraldehyde 3-phosphate <=> Glycerone phosphate (R01015, EC 5.3.1.1). Catalysed by triosephosphate isomerase (TIM): tpiA (Bd1051).
(5) D-Glyceraldehyde 3-phosphate + Glycerone phosphate => D-Fructose 1,6-bisphosphate. D-Fructose 1,6-bisphosphate <=> Glycerone phosphate + D-Glyceraldehyde 3-phosphate (R01068, EC 4.1.2.13). Catalysed by fructose-bisphosphate aldolase, class I: fba (Bd2339).
(6) D-Fructose 1,6-bisphosphate => D-Fructose 6-phosphate. Reaction R00762. No gene is listed for this step.
(7) D-Fructose 6-phosphate + D-Glyceraldehyde 3-phosphate <=> D-Erythrose 4-phosphate + D-Xylulose 5-phosphate (R01067, EC 2.2.1.1). Catalysed by transketolase: unnamed protein product (Bd3475).
(8) D-Erythrose 4-phosphate + Glycerone phosphate => Sedoheptulose 1,7-bisphosphate. Sedoheptulose 1,7-bisphosphate <=> Glycerone phosphate + D-Erythrose 4-phosphate (R01829, EC 4.1.2.13). Catalysed by fructose-bisphosphate aldolase, class I: fba.
(9) From the product of step 7: D-Erythrose 4-phosphate + D-Fructose 6-phosphate => Sedoheptulose 7-phosphate + D-Glyceraldehyde 3-phosphate. Sedoheptulose 7-phosphate + D-Glyceraldehyde 3-phosphate <=> D-Erythrose 4-phosphate + D-Fructose 6-phosphate (R08575, EC 2.2.1.2). Catalysed by transaldolase: talC (Bd0049).
(10) From the product of step 8: Sedoheptulose 1,7-bisphosphate => Sedoheptulose 7-phosphate. Reaction R01845. No gene is listed for this step.
(11) Sedoheptulose 7-phosphate + D-Glyceraldehyde 3-phosphate <=> D-Ribose 5-phosphate + D-Xylulose 5-phosphate (R01641, EC 2.2.1.1). Catalysed by transketolase: unnamed protein product.
(12) D-Ribose 5-phosphate <=> D-Ribulose 5-phosphate (R01056, EC 5.3.1.6). Catalysed by ribose 5-phosphate isomerase B: rpiB (Bd2009).
(13) From the product of step 11: D-Xylulose 5-phosphate => D-Ribulose 5-phosphate. D-Ribulose 5-phosphate <=> D-Xylulose 5-phosphate (R01529, EC 5.1.3.1). Catalysed by ribulose-phosphate 3-epimerase: Bd2756.
(14) D-Ribulose 5-phosphate => D-Ribulose 1,5-bisphosphate. Reaction R01523. No gene is listed for this step.

Modules complete in this genome
- CAM (Crassulacean acid metabolism), dark (M00168)
- CAM (Crassulacean acid metabolism), light (M00169)
